Heme synthesis in Schlesneria paludicola DSM 18645
Subsystem of AGORA 1.03 Schlesneria paludicola DSM 18645, a genome-scale metabolic model of Schlesneria paludicola DSM 18645. It holds 10 reactions and 12 genes.

- L-Glutamate 1-semialdehyde <=> 5-Amino-4-oxopentanoate in the cytosol. glutamate-1-semialdehyde aminotransferase (EC 5.4.3.8), encoded by g.24393.CDS.3696 or g.24393.CDS.5170 or g.24393.CDS.133.
- 2 5-Amino-4-oxopentanoate => 2 Water + proton + Porphobilinogen in the cytosol. Porphobilinogen Synthase (EC 4.2.1.24), encoded by g.24393.CDS.8050.
- Water + 4 Porphobilinogen => Hydroxymethylbilane + 4 Ammonium in the cytosol. Hydroxymethylbilane Synthase (EC 2.5.1.61, 4.3.1.8), encoded by g.24393.CDS.4578.
- Hydroxymethylbilane => Water + Uroporphyrinogen III in the cytosol. Uroporphyrinogen-Iii Synthase (EC 4.2.1.75), encoded by g.24393.CDS.4761 or g.24393.CDS.191.
- 4 proton + Uroporphyrinogen III => 4 carbon dioxide + Coproporphyrinogen III in the cytosol. Uroporphyrinogen Decarboxylase (Uroporphyrinogen Iii) (EC 4.1.1.37), encoded by g.24393.CDS.3617.
- Coproporphyrinogen III + 2 proton + O2 => 2 carbon dioxide + 2 Water + Protoporphyrinogen IX in the cytosol. Coproporphyrinogen Oxidase (O2 Required) (EC 1.3.3.3), encoded by g.24393.CDS.3402.
- 3 O2 + 2 Protoporphyrinogen IX => 6 Water + 2 Protoporphyrin in the cytosol. protoporphyrin hydrolase, encoded by g.24393.CDS.3704.
- Fe2+ + Protoporphyrin => 2 proton + Protoheme in the cytosol. Ferrochelatase, Cytosol, encoded by g.24393.CDS.4906.
- Farnesyl diphosphate + Water + Protoheme => Heme O + Diphosphate in the cytosol. Heme O synthase (EC 2.5.1.-), encoded by g.24393.CDS.8207.
- UroporphyrinogenI + 4 proton => 4 carbon dioxide + Coproporphyrinogen I in the cytosol. uroporphyrinogen decarboxylase (uroporphyrinogen I), encoded by g.24393.CDS.3617.